# Biosynthesis of secondary metabolites - Hyphobacterium sp. CCMP332 (part 2 of 2)
KEGG pathway hyt01110
Organism: Hyphobacterium sp. CCMP332 (Prokaryotes > Bacteria > Alphaproteobacteria > Hyphobacterium)
Genes are placed on KEGG's reference pathway by orthology. The organism may not use every step.

Further reactions
Pyruvate <=> Acetyl-CoA. 2 Reduced ferredoxin + Acetyl-CoA + CO2 + 2 H+ <=> 2 Oxidized ferredoxin + Pyruvate + CoA (R01196, EC 1.2.7.11). Catalysed by 2-oxoglutarate/2-oxoacid ferredoxin oxidoreductase subunit alpha: HXX25_05405; 2-oxoglutarate/2-oxoacid ferredoxin oxidoreductase subunit beta: HXX25_05410.
4-Coumarate <=> 4-Hydroxystyrene. 4-Coumarate <=> 4-Hydroxystyrene + CO2 (R02952, EC 4.1.1.102). Catalysed by flavin prenyltransferase: HXX25_09620.
Sinapyl alcohol <=> Syringyl lignin (R03919, EC 1.11.1.21). Catalysed by catalase-peroxidase: katG (HXX25_13155).
L-Tyrosine <=> 3-(4-Hydroxyphenyl)pyruvate. L-Tyrosine + 2-Oxoglutarate <=> 3-(4-Hydroxyphenyl)pyruvate + L-Glutamate (R00734, EC 2.6.1.1, 2.6.1.9). Catalysed by aspartate aminotransferase: HXX25_01905; histidinol-phosphate aminotransferase: HXX25_00760.
Coniferyl alcohol <=> Guaiacyl lignin (R02596, EC 1.11.1.21). Catalysed by catalase-peroxidase: katG.
4-Coumaryl alcohol <=> p-Hydroxyphenyl lignin (R04007, EC 1.11.1.21). Catalysed by catalase-peroxidase: katG.
Dimethylallyl diphosphate <=> tRNA containing 6-isopentenyladenosine. Dimethylallyl diphosphate + tRNA adenine <=> Diphosphate + tRNA containing 6-isopentenyladenosine (R01122, EC 2.5.1.75). Catalysed by tRNA dimethylallyltransferase: miaA (HXX25_02445).
Dimethylallyl diphosphate <=> 1-Hydroxy-2-methyl-2-butenyl 4-diphosphate. Dimethylallyl diphosphate + 2 Oxidized ferredoxin + H2O <=> 1-Hydroxy-2-methyl-2-butenyl 4-diphosphate + 2 Reduced ferredoxin + 2 H+ (R08210, EC 1.17.7.4). Catalysed by 4-hydroxy-3-methylbut-2-en-1-yl diphosphate reductase: ispH.
Isochorismate <=> Salicylate. Isochorismate <=> Salicylate + Pyruvate (R06602, EC 4.2.99.21). Catalysed by isochorismate pyruvate lyase: HXX25_02620.
L-Valine <=> 3-Methyl-2-oxobutanoic acid. L-Valine + H2O + NAD+ <=> 3-Methyl-2-oxobutanoic acid + Ammonia + NADH + H+ (R01434, EC 1.4.1.9). Catalysed by leucine dehydrogenase: HXX25_07215.
L-Isoleucine <=> (S)-3-Methyl-2-oxopentanoic acid. L-Isoleucine + NAD+ + H2O <=> (S)-3-Methyl-2-oxopentanoic acid + Ammonia + NADH + H+ (R02196, EC 1.4.1.9). Catalysed by leucine dehydrogenase: HXX25_07215.
2-Oxoglutarate <=> Succinyl-CoA. 2 Reduced ferredoxin + Succinyl-CoA + CO2 + 2 H+ <=> 2 Oxidized ferredoxin + 2-Oxoglutarate + CoA (R01197, EC 1.2.7.11, 1.2.7.3). Catalysed by 2-oxoglutarate/2-oxoacid ferredoxin oxidoreductase subunit alpha: HXX25_05405; 2-oxoglutarate/2-oxoacid ferredoxin oxidoreductase subunit beta: HXX25_05410.
2-Oxoglutarate <=> Succinyl-CoA. 2-Oxoglutarate + CoA + NAD+ <=> Succinyl-CoA + CO2 + NADH + H+ (R08549, EC 1.2.1.105). Catalysed by 2-oxoglutarate dehydrogenase E1 component: HXX25_12800; dihydrolipoyl dehydrogenase: lpdA; 2-oxoglutarate dehydrogenase E2 component (dihydrolipoamide succinyltransferase): odhB (HXX25_12805).
L-Glutamate <=> N-Acetyl-L-glutamate. Acetyl-CoA + L-Glutamate <=> CoA + N-Acetyl-L-glutamate (R00259, EC 2.3.1.1). Catalysed by bifunctional N-acetylglutamate synthase/kinase: HXX25_09460.
N-Acetyl-L-glutamate <=> N-Acetyl-L-glutamate 5-phosphate. ATP + N-Acetyl-L-glutamate <=> ADP + N-Acetyl-L-glutamate 5-phosphate (R02649, EC 2.7.2.8). Catalysed by bifunctional N-acetylglutamate synthase/kinase: HXX25_09460.
Uroporphyrinogen I <=> Coproporphyrinogen I. Uroporphyrinogen I <=> Coproporphyrinogen I + 4 CO2 (R04972, EC 4.1.1.37). Catalysed by uroporphyrinogen decarboxylase: HXX25_11565.
Heme <=> Heme O. Heme + H2O + trans,trans-Farnesyl diphosphate <=> Heme O + Diphosphate (R07411, EC 2.5.1.141). Catalysed by heme o synthase: HXX25_08095.
Heme O <=> Heme A. Heme O + H2O + 2 Acceptor <=> Heme A + 2 Reduced acceptor (R07412, EC 1.17.99.9). Catalysed by heme a synthase: HXX25_05065.
3-Phospho-D-glycerate <=> 3-Phospho-D-glyceroyl phosphate. ATP + 3-Phospho-D-glycerate <=> ADP + 3-Phospho-D-glyceroyl phosphate (R01512, EC 2.7.2.3). Catalysed by phosphoglycerate kinase: HXX25_09765.
3-Phospho-D-glycerate <=> 3-Phosphonooxypyruvate. 3-Phospho-D-glycerate + NAD+ <=> 3-Phosphonooxypyruvate + NADH + H+ (R01513, EC 1.1.1.95). Catalysed by D-3-phosphoglycerate dehydrogenase / 2-oxoglutarate reductase: serA (HXX25_10395).
L-Serine <=> Pyruvate. L-Serine <=> Pyruvate + Ammonia (R00220, EC 4.3.1.17, 4.3.1.19). Catalysed by L-serine dehydratase: HXX25_04860; threonine dehydratase: HXX25_05360.
L-Serine <=> O-Phospho-L-serine. O-Phospho-L-serine + H2O <=> L-Serine + Orthophosphate (R00582, EC 3.1.3.3). Catalysed by phosphoserine phosphatase: HXX25_10390.
O-Phospho-L-serine <=> 3-Phosphonooxypyruvate. O-Phospho-L-serine + 2-Oxoglutarate <=> 3-Phosphonooxypyruvate + L-Glutamate (R04173, EC 2.6.1.52). Catalysed by phosphoserine aminotransferase: HXX25_00540.
L-Serine <=> L-Cysteine. L-Serine + Hydrogen sulfide <=> L-Cysteine + H2O (R00891, EC 4.2.1.22). Catalysed by cystathionine beta-synthase: HXX25_11705.
L-Serine <=> L-Cystathionine. L-Serine + L-Homocysteine <=> L-Cystathionine + H2O (R01290, EC 4.2.1.22). Catalysed by cystathionine beta-synthase: HXX25_11705.
L-Cystathionine <=> L-Cysteine. L-Cystathionine + H2O <=> L-Cysteine + Ammonia + 2-Oxobutanoate (R01001, EC 4.4.1.1). Catalysed by cystathionine gamma-lyase: HXX25_11700.
L-Cystathionine <=> L-Homocysteine. L-Cystathionine + H2O <=> L-Homocysteine + Ammonia + Pyruvate (R01286, EC 4.4.1.13). Catalysed by cysteine-S-conjugate beta-lyase: metC (HXX25_04970).
L-Homocysteine <=> L-Methionine. 5-Methyltetrahydrofolate + L-Homocysteine <=> Tetrahydrofolate + L-Methionine (R00946, EC 2.1.1.13). Catalysed by 5-methyltetrahydrofolate--homocysteine methyltransferase: HXX25_02120, metH (HXX25_02125).
2-Oxo-5-methylthiopentanoic acid <=> Homomethionine. 2-Oxo-5-methylthiopentanoic acid + L-Amino acid <=> Homomethionine + 2-Oxo acid (R08622, EC 2.6.1.-). Catalysed by branched-chain amino acid aminotransferase: HXX25_02590, HXX25_08170.
2-Phospho-D-glycerate <=> Phosphoenolpyruvate. 2-Phospho-D-glycerate <=> Phosphoenolpyruvate + H2O (R00658, EC 4.2.1.11). Catalysed by enolase 1/2/3: eno (HXX25_04615).
2-Phospho-D-glycerate <=> 3-Phospho-D-glycerate (R01518, EC 5.4.2.11). Catalysed by 2,3-bisphosphoglycerate-dependent phosphoglycerate mutase: gpmA (HXX25_00055); 2,3-bisphosphoglycerate-dependent phosphoglycerate mutase: HXX25_10995.
Ammonia <=> L-Glutamine. L-Glutamine + H2O <=> L-Glutamate + Ammonia (R00256, EC 3.5.1.2, 6.3.5.5). Catalysed by glutaminase: HXX25_11720; carbamoyl-phosphate synthase small subunit: carA; phosphoribosylformylglycinamidine synthase subunit PurQ / glutaminase: purQ (HXX25_03040).
L-Proline <=> (S)-1-Pyrroline-5-carboxylate. L-Proline + NAD+ <=> (S)-1-Pyrroline-5-carboxylate + NADH + H+ (R01248, EC 1.5.1.2). Catalysed by pyrroline-5-carboxylate reductase: HXX25_01740.
L-Proline <=> (S)-1-Pyrroline-5-carboxylate. L-Proline + NADP+ <=> (S)-1-Pyrroline-5-carboxylate + NADPH + H+ (R01251, EC 1.5.1.2). Catalysed by pyrroline-5-carboxylate reductase: HXX25_01740.
L-Proline <=> (S)-1-Pyrroline-5-carboxylate. L-Proline + Quinone <=> (S)-1-Pyrroline-5-carboxylate + Hydroquinone (R01253, EC 1.5.5.2). Catalysed by RHH-type transcriptional regulator, proline utilization regulon repressor / proline dehydrogenase / delta 1-pyrroline-5-carboxylate dehydrogenase: putA (HXX25_09180).
ATP + Glycerol <=> ADP + sn-Glycerol 3-phosphate (R00847, EC 2.7.1.30). Catalysed by glycerol kinase: glpK (HXX25_13145).
Phosphatidate <=> CDP-diacylglycerol. CTP + Phosphatidate <=> Diphosphate + CDP-diacylglycerol (R01799, EC 2.7.7.41). Catalysed by phosphatidate cytidylyltransferase: HXX25_04480.
Phosphatidate <=> 1-Acyl-sn-glycerol 3-phosphate. Phosphatidate + CoA <=> 1-Acyl-sn-glycerol 3-phosphate + Acyl-CoA (R02241, EC 2.3.1.51). Catalysed by 1-acyl-sn-glycerol-3-phosphate acyltransferase: HXX25_00770, HXX25_03950.
ADP <=> ATP. ATP + NDP <=> ADP + Nucleoside triphosphate (R00331, EC 2.7.4.6). Catalysed by nucleoside-diphosphate kinase: ndk (HXX25_03890).
N-Acetyl-L-glutamate 5-semialdehyde <=> N-Acetyl-L-glutamate 5-phosphate. N-Acetyl-L-glutamate 5-semialdehyde + Orthophosphate + NADP+ <=> N-Acetyl-L-glutamate 5-phosphate + NADPH + H+ (R03443, EC 1.2.1.38). Catalysed by N-acetyl-gamma-glutamyl-phosphate reductase: HXX25_09455.
L-Ornithine <=> Putrescine. L-Ornithine <=> Putrescine + CO2 (R00670, EC 4.1.1.17). Catalysed by ornithine decarboxylase: HXX25_09290.
sn-Glycerol 3-phosphate <=> Glycerone phosphate. sn-Glycerol 3-phosphate + NAD+ <=> Glycerone phosphate + NADH + H+ (R00842, EC 1.1.1.94). Catalysed by glycerol-3-phosphate dehydrogenase (NAD(P)+): HXX25_11900.
sn-Glycerol 3-phosphate <=> Glycerone phosphate. sn-Glycerol 3-phosphate + NADP+ <=> Glycerone phosphate + NADPH + H+ (R00844, EC 1.1.1.94). Catalysed by glycerol-3-phosphate dehydrogenase (NAD(P)+): HXX25_11900.
sn-Glycerol 3-phosphate <=> Glycerone phosphate. sn-Glycerol 3-phosphate + FAD <=> Glycerone phosphate + FADH2 (R00848, EC 1.1.5.3). Catalysed by glycerol-3-phosphate dehydrogenase subunit C: HXX25_09905.
sn-Glycerol 3-phosphate <=> 1-Acyl-sn-glycerol 3-phosphate. Acyl phosphate + sn-Glycerol 3-phosphate <=> 1-Acyl-sn-glycerol 3-phosphate + Orthophosphate (R12241, EC 2.3.1.275). Catalysed by acyl phosphate:glycerol-3-phosphate acyltransferase: plsY (HXX25_05765).
D-Ribulose 5-phosphate <=> D-Xylulose 5-phosphate (R01529, EC 5.1.3.1). Catalysed by ribulose-phosphate 3-epimerase: HXX25_12035.
3-Methoxy-4-hydroxy-5-polyprenylbenzoate <=> 2-Polyprenyl-6-methoxyphenol. 3-Methoxy-4-hydroxy-5-polyprenylbenzoate <=> 2-Polyprenyl-6-methoxyphenol + CO2 (R08772, EC 4.1.1.130). Catalysed by 4-hydroxy-3-methoxy-5-polyprenylbenzoate decarboxylase: HXX25_03600.
2-Polyprenyl-6-methoxyphenol <=> 2-Polyprenyl-6-methoxy-1,4-benzoquinone. 2-Polyprenyl-6-methoxyphenol + Oxygen <=> 2-Polyprenyl-6-methoxy-1,4-benzoquinone + H2O (R08773, EC 1.14.13.-). Catalysed by 2-octaprenyl-6-methoxyphenol hydroxylase: HXX25_12460.
2-Polyprenyl-6-methoxy-1,4-benzoquinone <=> 2-Polyprenyl-3-methyl-6-methoxy-1,4-benzoquinone. 2-Polyprenyl-6-methoxy-1,4-benzoquinone + S-Adenosyl-L-methionine <=> 2-Polyprenyl-3-methyl-6-methoxy-1,4-benzoquinone + S-Adenosyl-L-homocysteine (R08774). Catalysed by demethylmenaquinone methyltransferase / 2-methoxy-6-polyprenyl-1,4-benzoquinol methylase: HXX25_11050.
2-Polyprenyl-3-methyl-6-methoxy-1,4-benzoquinone <=> 2-Polyprenyl-3-methyl-5-hydroxy-6-methoxy-1,4-benzoquinone. 2-Polyprenyl-3-methyl-6-methoxy-1,4-benzoquinone + Reduced acceptor + Oxygen <=> 2-Polyprenyl-3-methyl-5-hydroxy-6-methoxy-1,4-benzoquinone + Acceptor + H2O (R08775, EC 1.14.13.-). Catalysed by 3-demethoxyubiquinol 3-hydroxylase: HXX25_00870.
D-Fructose 1,6-bisphosphate <=> Glycerone phosphate + D-Glyceraldehyde 3-phosphate (R01068, EC 4.1.2.13). Catalysed by fructose-bisphosphate aldolase, class I: HXX25_09760.
D-Glyceraldehyde 3-phosphate <=> Glycerone phosphate (R01015, EC 5.3.1.1). Catalysed by triosephosphate isomerase (TIM): HXX25_04585.
D-Glyceraldehyde 3-phosphate <=> 3-Phospho-D-glyceroyl phosphate. D-Glyceraldehyde 3-phosphate + Orthophosphate + NAD+ <=> 3-Phospho-D-glyceroyl phosphate + NADH + H+ (R01061, EC 1.2.1.12). Catalysed by glyceraldehyde 3-phosphate dehydrogenase (phosphorylating): gap (HXX25_09770).
D-Glyceraldehyde 3-phosphate + D-Fructose 6-phosphate <=> D-Erythrose 4-phosphate + D-Xylulose 5-phosphate. D-Fructose 6-phosphate + D-Glyceraldehyde 3-phosphate <=> D-Erythrose 4-phosphate + D-Xylulose 5-phosphate (R01067, EC 2.2.1.1). Catalysed by transketolase: tkt (HXX25_00300).
D-Glyceraldehyde 3-phosphate + Sedoheptulose 7-phosphate <=> D-Xylulose 5-phosphate + D-Ribose 5-phosphate. Sedoheptulose 7-phosphate + D-Glyceraldehyde 3-phosphate <=> D-Ribose 5-phosphate + D-Xylulose 5-phosphate (R01641, EC 2.2.1.1). Catalysed by transketolase: tkt.
D-Ribose 5-phosphate <=> 5-Phospho-alpha-D-ribose 1-diphosphate. ATP + D-Ribose 5-phosphate <=> AMP + 5-Phospho-alpha-D-ribose 1-diphosphate (R01049, EC 2.7.6.1). Catalysed by ribose-phosphate pyrophosphokinase: HXX25_01715.
D-Ribose 5-phosphate <=> D-Ribulose 5-phosphate (R01056, EC 5.3.1.6). Catalysed by ribose 5-phosphate isomerase A: rpiA (HXX25_07165).
D-Glyceraldehyde 3-phosphate + Sedoheptulose 7-phosphate <=> D-Erythrose 4-phosphate + D-Fructose 6-phosphate. Sedoheptulose 7-phosphate + D-Glyceraldehyde 3-phosphate <=> D-Erythrose 4-phosphate + D-Fructose 6-phosphate (R08575, EC 2.2.1.2). Catalysed by transaldolase: fsa (HXX25_00280).
D-Fructose 6-phosphate <=> D-Fructose 1,6-bisphosphate. D-Fructose 1,6-bisphosphate + H2O <=> D-Fructose 6-phosphate + Orthophosphate (R00762, EC 3.1.3.11). Catalysed by fructose-1,6-bisphosphatase II / sedoheptulose-1,7-bisphosphatase: glpX (HXX25_05010).
2-Oxoadipate <=> Glutaryl-CoA. 2-Oxoadipate + CoA + NAD+ <=> Glutaryl-CoA + CO2 + NADH + H+ (R01933, EC 1.2.1.-). Catalysed by dihydrolipoyl dehydrogenase: lpdA; 2-oxoglutarate dehydrogenase E2 component (dihydrolipoamide succinyltransferase): odhB.
Glutaryl-CoA <=> Crotonoyl-CoA. Glutaryl-CoA + Electron-transferring flavoprotein <=> Crotonoyl-CoA + Reduced electron-transferring flavoprotein + CO2 (R02488, EC 1.3.8.6). Catalysed by glutaryl-CoA dehydrogenase: HXX25_09925.
Indole <=> L-Tryptophan. L-Serine + Indole <=> L-Tryptophan + H2O (R00674, EC 4.2.1.20). Catalysed by tryptophan synthase alpha chain: HXX25_12615; tryptophan synthase beta chain: trpB.
Agmatine <=> N-Carbamoylputrescine. Agmatine + H2O <=> N-Carbamoylputrescine + Ammonia (R01416, EC 3.5.3.12). Catalysed by agmatine deiminase: HXX25_09360.
Propanoyl-CoA <=> (S)-Methylmalonyl-CoA. ATP + Propanoyl-CoA + HCO3- <=> ADP + Orthophosphate + (S)-Methylmalonyl-CoA (R01859, EC 6.4.1.3). Catalysed by propionyl-CoA carboxylase alpha subunit: HXX25_06070; propionyl-CoA carboxylase beta subunit: HXX25_06100.
Isocitrate <=> Oxalosuccinate. Isocitrate + NADP+ <=> Oxalosuccinate + NADPH + H+ (R01899, EC 1.1.1.42). Catalysed by isocitrate dehydrogenase: HXX25_02985.
Oxalosuccinate <=> 2-Oxoglutarate. Oxalosuccinate <=> 2-Oxoglutarate + CO2 (R00268, EC 1.1.1.42). Catalysed by isocitrate dehydrogenase: HXX25_02985.
(S)-Malate <=> Fumarate. (S)-Malate <=> Fumarate + H2O (R01082, EC 4.2.1.2). Catalysed by fumarate hydratase, class II: fumC (HXX25_02355).
D-Glucose 1-phosphate <=> alpha-D-Glucose 6-phosphate (R00959, EC 5.4.2.2). Catalysed by phosphomannomutase / phosphoglucomutase: HXX25_00070.
alpha-D-Glucose 6-phosphate <=> beta-D-Glucose 6-phosphate (R02739, EC 5.3.1.9). Catalysed by glucose-6-phosphate isomerase: pgi (HXX25_08445).
beta-D-Glucose 6-phosphate <=> D-Glucono-1,5-lactone 6-phosphate. beta-D-Glucose 6-phosphate + NADP+ <=> D-Glucono-1,5-lactone 6-phosphate + NADPH + H+ (R02736, EC 1.1.1.363, 1.1.1.49). Catalysed by glucose-6-phosphate 1-dehydrogenase: zwf (HXX25_10205).
D-Glucono-1,5-lactone 6-phosphate <=> 6-Phospho-D-gluconate. D-Glucono-1,5-lactone 6-phosphate + H2O <=> 6-Phospho-D-gluconate (R02035, EC 3.1.1.31). Catalysed by 6-phosphogluconolactonase: pgl (HXX25_10200).
beta-D-Glucose 6-phosphate <=> D-Glucono-1,5-lactone 6-phosphate. beta-D-Glucose 6-phosphate + NAD+ <=> D-Glucono-1,5-lactone 6-phosphate + NADH + H+ (R10907, EC 1.1.1.363). Catalysed by glucose-6-phosphate 1-dehydrogenase: zwf.
alpha-D-Glucose 6-phosphate <=> beta-D-Fructose 6-phosphate (R02740, EC 5.3.1.9). Catalysed by glucose-6-phosphate isomerase: pgi.
alpha-D-Glucose 6-phosphate <=> D-Fructose 6-phosphate (R13199, EC 5.3.1.9). Catalysed by glucose-6-phosphate isomerase: pgi.
D-Glucose 1-phosphate <=> D-Glucose 6-phosphate (R08639, EC 5.4.2.2). Catalysed by phosphomannomutase / phosphoglucomutase: HXX25_00070.
D-Glucose 6-phosphate <=> D-Glucose. ATP + D-Glucose <=> ADP + D-Glucose 6-phosphate (R00299, EC 2.7.1.2). Catalysed by glucokinase: glk (HXX25_10190).
D-Glucono-1,5-lactone <=> D-Gluconic acid. D-Glucono-1,5-lactone + H2O <=> D-Gluconic acid (R01519, EC 3.1.1.17). Catalysed by gluconolactonase: HXX25_10360.
D-Glucose 6-phosphate <=> D-Fructose 6-phosphate (R00771, EC 5.3.1.9). Catalysed by glucose-6-phosphate isomerase: pgi.
1D-myo-Inositol 3-phosphate <=> myo-Inositol. 1D-myo-Inositol 3-phosphate + H2O <=> myo-Inositol + Orthophosphate (R01187, EC 3.1.3.25). Catalysed by myo-inositol-1(or 4)-monophosphatase: HXX25_09700.
Succinate <=> Fumarate. Quinone + Succinate <=> Hydroquinone + Fumarate (R02164, EC 1.3.5.1). Catalysed by succinate dehydrogenase flavoprotein subunit: HXX25_10570; succinate dehydrogenase cytochrome b subunit: sdhC (HXX25_10560); succinate dehydrogenase membrane anchor subunit: sdhD (HXX25_10565).
L-Threonine <=> Glycine. L-Threonine <=> Glycine + Acetaldehyde (R00751, EC 4.1.2.48). Catalysed by threonine aldolase: HXX25_01890.
L-Threonine <=> 2-Oxobutanoate. L-Threonine <=> 2-Oxobutanoate + Ammonia (R00996, EC 4.3.1.19). Catalysed by threonine dehydratase: HXX25_05360.
beta-Citronellol <=> (R)-(+)-Citronellal. beta-Citronellol + NAD+ <=> (R)-(+)-Citronellal + NADH + H+ (R10125, EC 1.1.1.-). Catalysed by citronellol/citronellal dehydrogenase: HXX25_07665.
Penicillin <=> 6-Aminopenicillanate. Penicillin + H2O <=> Carboxylate + 6-Aminopenicillanate (R02170, EC 3.5.1.11). Catalysed by penicillin G amidase: HXX25_09560.
Fe-coproporphyrin III <=> Coproporphyrin III. Fe-coproporphyrin III + 2 H+ <=> Coproporphyrin III + Fe2+ (R11329, EC 4.99.1.9). Catalysed by protoporphyrin/coproporphyrin ferrochelatase: hemH.
Aminofructose 6-phosphate <=> Iminoerythrose 4-phosphate. Aminofructose 6-phosphate + D-Ribose 5-phosphate <=> Iminoerythrose 4-phosphate + Sedoheptulose 7-phosphate (R06590, EC 2.2.1.1). Catalysed by transketolase: tkt.
AMP <=> ADP. ATP + AMP <=> 2 ADP (R00127, EC 2.7.4.3). Catalysed by adenylate kinase: HXX25_06170.
IMP <=> 1-(5'-Phosphoribosyl)-5-formamido-4-imidazolecarboxamide. IMP + H2O <=> 1-(5'-Phosphoribosyl)-5-formamido-4-imidazolecarboxamide (R01127, EC 3.5.4.10). Catalysed by phosphoribosylaminoimidazolecarboxamide formyltransferase / IMP cyclohydrolase: purH (HXX25_12025).
IMP <=> Xanthosine 5'-phosphate. IMP + NAD+ + H2O <=> Xanthosine 5'-phosphate + NADH + H+ (R01130, EC 1.1.1.205). Catalysed by IMP dehydrogenase: guaB (HXX25_03605).
Xanthosine 5'-phosphate <=> Xanthosine. Xanthosine 5'-phosphate + H2O <=> Xanthosine + Orthophosphate (R02719, EC 3.1.3.5). Catalysed by 5'/3'-nucleotidase: surE (HXX25_06960).
L-Asparagine <=> L-Aspartate. L-Asparagine + H2O <=> L-Aspartate + Ammonia (R00485, EC 3.5.1.1). Catalysed by L-asparaginase / beta-aspartyl-peptidase: HXX25_03540, HXX25_11975.
Sulfate <=> Adenylyl sulfate. ATP + Sulfate <=> Diphosphate + Adenylyl sulfate (R00529, EC 2.7.7.4). Catalysed by bifunctional enzyme CysN/CysC: cysN (HXX25_00180); sulfate adenylyltransferase subunit 2: cysD (HXX25_00175).
N-Acetylornithine <=> L-Ornithine. N-Acetylornithine + H2O <=> Acetate + L-Ornithine (R00669, EC 3.5.1.16). Catalysed by acetylornithine deacetylase: argE (HXX25_09795).
Ethanol <=> Acetaldehyde. Ethanol + NADP+ <=> Acetaldehyde + NADPH + H+ (R00746, EC 1.1.1.2). Catalysed by alcohol/geraniol dehydrogenase (NADP+): HXX25_08645.
Ethanol <=> Acetaldehyde. Ethanol + NAD+ <=> Acetaldehyde + NADH + H+ (R00754, EC 1.1.1.1). Catalysed by S-(hydroxymethyl)glutathione dehydrogenase / alcohol dehydrogenase: HXX25_10000.
5-Phosphoribosylamine <=> 5-Phospho-alpha-D-ribose 1-diphosphate. 5-Phosphoribosylamine + Diphosphate + L-Glutamate <=> L-Glutamine + 5-Phospho-alpha-D-ribose 1-diphosphate + H2O (R01072, EC 2.4.2.14). Catalysed by amidophosphoribosyltransferase: HXX25_03730.
L-Leucine <=> 4-Methyl-2-oxopentanoate. L-Leucine + H2O + NAD+ <=> 4-Methyl-2-oxopentanoate + Ammonia + NADH + H+ (R01088, EC 1.4.1.9). Catalysed by leucine dehydrogenase: HXX25_07215.
L-Leucine <=> 4-Methyl-2-oxopentanoate. L-Leucine + 2-Oxoglutarate <=> 4-Methyl-2-oxopentanoate + L-Glutamate (R01090, EC 2.6.1.42). Catalysed by branched-chain amino acid aminotransferase: HXX25_02590, HXX25_08170.
Butanoyl-CoA <=> Crotonoyl-CoA. Butanoyl-CoA + FAD <=> FADH2 + Crotonoyl-CoA (R01175, EC 1.3.8.7). Catalysed by acyl-CoA dehydrogenase: HXX25_08335, HXX25_09885.
Phenyllactate <=> Phenylpyruvate. Phenyllactate + NAD+ <=> Phenylpyruvate + NADH + H+ (R01370, EC 1.1.1.237). Catalysed by hydroxycarboxylate dehydrogenase B: HXX25_01495.
Phenyllactate <=> Phenylpyruvate. Phenyllactate + NADP+ <=> Phenylpyruvate + NADPH + H+ (R01371, EC 1.1.1.237). Catalysed by hydroxycarboxylate dehydrogenase B: HXX25_01495.
beta-D-Glucose <=> beta-D-Glucose 6-phosphate. ATP + beta-D-Glucose <=> ADP + beta-D-Glucose 6-phosphate (R01600, EC 2.7.1.2). Catalysed by glucokinase: glk.
Apo-[acyl-carrier protein] <=> Acyl-carrier protein. CoA + Apo-[acyl-carrier protein] <=> Adenosine 3',5'-bisphosphate + Acyl-carrier protein (R01625, EC 2.7.8.7). Catalysed by holo-[acyl-carrier protein] synthase: HXX25_05305.
alpha-D-Glucose <=> alpha-D-Glucose 6-phosphate. ATP + alpha-D-Glucose <=> ADP + alpha-D-Glucose 6-phosphate (R01786, EC 2.7.1.2). Catalysed by glucokinase: glk.
(S)-3-Hydroxybutanoyl-CoA <=> Acetoacetyl-CoA. (S)-3-Hydroxybutanoyl-CoA + NAD+ <=> Acetoacetyl-CoA + NADH + H+ (R01975, EC 1.1.1.35). Catalysed by 3-hydroxyacyl-CoA dehydrogenase / enoyl-CoA hydratase / 3-hydroxybutyryl-CoA epimerase: HXX25_08520.
N-Acetylornithine <=> N-Acetyl-L-glutamate 5-semialdehyde. N-Acetylornithine + 2-Oxoglutarate <=> N-Acetyl-L-glutamate 5-semialdehyde + L-Glutamate (R02283, EC 2.6.1.11). Catalysed by acetylornithine/N-succinyldiaminopimelate aminotransferase: HXX25_08840.
Prunasin <=> Mandelonitrile. Prunasin + H2O <=> Mandelonitrile + D-Glucose (R02558, EC 3.2.1.21). Catalysed by beta-glucosidase: HXX25_10215, HXX25_10255.
Prunasin <=> Amygdalin. Prunasin + D-Glucose <=> Amygdalin + H2O (R02985, EC 3.2.1.21). Catalysed by beta-glucosidase: HXX25_10215, HXX25_10255.
(S)-3-Hydroxybutanoyl-CoA <=> Crotonoyl-CoA. (S)-3-Hydroxybutanoyl-CoA <=> Crotonoyl-CoA + H2O (R03026, EC 4.2.1.17). Catalysed by enoyl-CoA hydratase: HXX25_11035; 3-hydroxyacyl-CoA dehydrogenase / enoyl-CoA hydratase / 3-hydroxybutyryl-CoA epimerase: HXX25_08520.
(S)-2-Methylbutanoyl-CoA <=> 2-Methylbut-2-enoyl-CoA. (S)-2-Methylbutanoyl-CoA + Acceptor <=> 2-Methylbut-2-enoyl-CoA + Reduced acceptor (R03172, EC 1.3.8.7). Catalysed by acyl-CoA dehydrogenase: HXX25_08335, HXX25_09885.
Links (S)-2-Methylbutanoyl-CoA and CoA. (S)-2-Methylbutanoyl-CoA + Enzyme N6-(dihydrolipoyl)lysine <=> CoA + [Dihydrolipoyllysine-residue (2-methylpropanoyl)transferase] S-(2-methylbutanoyl)dihydrolipoyllysine (R03174, EC 2.3.1.168). Catalysed by 2-oxoisovalerate dehydrogenase E2 component (dihydrolipoyl transacylase): HXX25_01455.
(R)-3-(4-Hydroxyphenyl)lactate <=> 3-(4-Hydroxyphenyl)pyruvate. (R)-3-(4-Hydroxyphenyl)lactate + NAD+ <=> 3-(4-Hydroxyphenyl)pyruvate + NADH + H+ (R03337, EC 1.1.1.237). Catalysed by hydroxycarboxylate dehydrogenase B: HXX25_01495.
(R)-3-(4-Hydroxyphenyl)lactate <=> 3-(4-Hydroxyphenyl)pyruvate. (R)-3-(4-Hydroxyphenyl)lactate + NADP+ <=> 3-(4-Hydroxyphenyl)pyruvate + NADPH + H+ (R03339, EC 1.1.1.237). Catalysed by hydroxycarboxylate dehydrogenase B: HXX25_01495.
5-Phosphoribosylamine <=> 5'-Phosphoribosylglycinamide. ATP + 5-Phosphoribosylamine + Glycine <=> ADP + Orthophosphate + 5'-Phosphoribosylglycinamide (R04144, EC 6.3.4.13). Catalysed by phosphoribosylamine---glycine ligase: purD (HXX25_08310).
5'-Phosphoribosylglycinamide <=> 5'-Phosphoribosyl-N-formylglycinamide. 10-Formyltetrahydrofolate + 5'-Phosphoribosylglycinamide <=> Tetrahydrofolate + 5'-Phosphoribosyl-N-formylglycinamide (R04325, EC 2.1.2.2). Catalysed by phosphoribosylglycinamide formyltransferase 1: HXX25_03910.
5'-Phosphoribosyl-N-formylglycinamide <=> 2-(Formamido)-N1-(5'-phosphoribosyl)acetamidine. ATP + 5'-Phosphoribosyl-N-formylglycinamide + L-Glutamine + H2O <=> ADP + Orthophosphate + 2-(Formamido)-N1-(5'-phosphoribosyl)acetamidine + L-Glutamate (R04463, EC 6.3.5.3). Catalysed by phosphoribosylformylglycinamidine synthase subunit PurS: purS (HXX25_03055); phosphoribosylformylglycinamidine synthase subunit PurQ / glutaminase: purQ; phosphoribosylformylglycinamidine synthase subunit PurL: purL (HXX25_03035).
2-(Formamido)-N1-(5'-phosphoribosyl)acetamidine <=> Aminoimidazole ribotide. ATP + 2-(Formamido)-N1-(5'-phosphoribosyl)acetamidine <=> ADP + Orthophosphate + Aminoimidazole ribotide (R04208, EC 6.3.3.1). Catalysed by phosphoribosylformylglycinamidine cyclo-ligase: HXX25_03915.
Aminoimidazole ribotide <=> 5-Carboxyamino-1-(5-phospho-D-ribosyl)imidazole. ATP + Aminoimidazole ribotide + HCO3- <=> ADP + Orthophosphate + 5-Carboxyamino-1-(5-phospho-D-ribosyl)imidazole (R07404, EC 6.3.4.18). Catalysed by 5-(carboxyamino)imidazole ribonucleotide synthase: HXX25_09645.
5-Carboxyamino-1-(5-phospho-D-ribosyl)imidazole <=> 1-(5-Phospho-D-ribosyl)-5-amino-4-imidazolecarboxylate (R07405, EC 5.4.99.18). Catalysed by 5-(carboxyamino)imidazole ribonucleotide mutase: purE (HXX25_09640).
1-(5-Phospho-D-ribosyl)-5-amino-4-imidazolecarboxylate <=> 1-(5'-Phosphoribosyl)-5-amino-4-(N-succinocarboxamide)-imidazole. ATP + 1-(5-Phospho-D-ribosyl)-5-amino-4-imidazolecarboxylate + L-Aspartate <=> ADP + Orthophosphate + 1-(5'-Phosphoribosyl)-5-amino-4-(N-succinocarboxamide)-imidazole (R04591, EC 6.3.2.6). Catalysed by phosphoribosylaminoimidazole-succinocarboxamide synthase: HXX25_03060.
1-(5'-Phosphoribosyl)-5-amino-4-(N-succinocarboxamide)-imidazole <=> 1-(5'-Phosphoribosyl)-5-amino-4-imidazolecarboxamide. 1-(5'-Phosphoribosyl)-5-amino-4-(N-succinocarboxamide)-imidazole <=> Fumarate + 1-(5'-Phosphoribosyl)-5-amino-4-imidazolecarboxamide (R04559, EC 4.3.2.2). Catalysed by adenylosuccinate lyase: HXX25_03105.
1-(5'-Phosphoribosyl)-5-amino-4-imidazolecarboxamide <=> 1-(5'-Phosphoribosyl)-5-formamido-4-imidazolecarboxamide. 10-Formyltetrahydrofolate + 1-(5'-Phosphoribosyl)-5-amino-4-imidazolecarboxamide <=> Tetrahydrofolate + 1-(5'-Phosphoribosyl)-5-formamido-4-imidazolecarboxamide (R04560, EC 2.1.2.3). Catalysed by phosphoribosylaminoimidazolecarboxamide formyltransferase / IMP cyclohydrolase: purH.
(2S,3S)-3-Hydroxy-2-methylbutanoyl-CoA <=> 2-Methylacetoacetyl-CoA. (2S,3S)-3-Hydroxy-2-methylbutanoyl-CoA + NAD+ <=> 2-Methylacetoacetyl-CoA + NADH + H+ (R04203, EC 1.1.1.35). Catalysed by 3-hydroxyacyl-CoA dehydrogenase / enoyl-CoA hydratase / 3-hydroxybutyryl-CoA epimerase: HXX25_08520.
(2S,3S)-3-Hydroxy-2-methylbutanoyl-CoA <=> 2-Methylbut-2-enoyl-CoA. (2S,3S)-3-Hydroxy-2-methylbutanoyl-CoA <=> 2-Methylbut-2-enoyl-CoA + H2O (R04204, EC 4.2.1.17). Catalysed by enoyl-CoA hydratase: HXX25_11035; 3-hydroxyacyl-CoA dehydrogenase / enoyl-CoA hydratase / 3-hydroxybutyryl-CoA epimerase: HXX25_08520.
2-Octaprenyl-6-methoxy-1,4-benzoquinone <=> 2-Octaprenyl-3-methyl-6-methoxy-1,4-benzoquinone. 2-Octaprenyl-6-methoxy-1,4-benzoquinone + S-Adenosyl-L-methionine <=> 2-Octaprenyl-3-methyl-6-methoxy-1,4-benzoquinone + S-Adenosyl-L-homocysteine (R04990). Catalysed by demethylmenaquinone methyltransferase / 2-methoxy-6-polyprenyl-1,4-benzoquinol methylase: HXX25_11050.
2-Octaprenyl-3-methyl-5-hydroxy-6-methoxy-1,4-benzoquinone <=> Ubiquinone-8. 2-Octaprenyl-3-methyl-5-hydroxy-6-methoxy-1,4-benzoquinone + S-Adenosyl-L-methionine <=> Ubiquinone-8 + S-Adenosyl-L-homocysteine (R05614, EC 2.1.1.64). Catalysed by 2-polyprenyl-6-hydroxyphenyl methylase / 3-demethylubiquinone-9 3-methyltransferase: ubiG.
UDP-glucose <=> D-Glucose 1-phosphate. UTP + D-Glucose 1-phosphate <=> Diphosphate + UDP-glucose (R00289, EC 2.7.7.9). Catalysed by UTP--glucose-1-phosphate uridylyltransferase: galU (HXX25_00195).
D-Fructose <=> D-Fructose 6-phosphate. ATP + D-Fructose <=> ADP + D-Fructose 6-phosphate (R00760, EC 2.7.1.4). Catalysed by fructokinase: HXX25_05815.
Links UDP-glucose and UDP-6-sulfoquinovose. UDP-glucose + Sulfite <=> UDP-6-sulfoquinovose + H2O (R05775, EC 3.13.1.1). Catalysed by UDP-sulfoquinovose synthase: HXX25_00155, HXX25_09785.
(S)-3-Methyl-2-oxopentanoic acid + Enzyme N6-(lipoyl)lysine <=> [Dihydrolipoyllysine-residue (2-methylpropanoyl)transferase] S-(2-methylbutanoyl)dihydrolipoyllysine + CO2 (R04225, EC 1.2.4.4). Catalysed by 2-oxoisovalerate dehydrogenase E1 component subunit alpha: HXX25_01445; 2-oxoisovalerate dehydrogenase E1 component subunit beta: HXX25_01450.
Prephytoene diphosphate <=> all-trans-Phytoene + Diphosphate (R07270, EC 2.5.1.32). Catalysed by 15-cis-phytoene synthase: HXX25_06920.
Enzyme N6-(dihydrolipoyl)lysine + NAD+ <=> Enzyme N6-(lipoyl)lysine + NADH + H+ (R07618, EC 1.8.1.4). Catalysed by dihydrolipoyl dehydrogenase: lpdA.

Other genes on the map
HXX25_07845: pyruvate, phosphate dikinase [K01006; EC 2.7.9.1]
plsX (HXX25_05110): phosphate acyltransferase PlsX [K03621; EC 2.3.1.274]
aguB (HXX25_09350): N-carbamoylputrescine amidase [K12251; EC 3.5.1.53]

Modules complete in this genome
Cysteine biosynthesis, serine => cysteine (M00021)
Tryptophan biosynthesis, chorismate => tryptophan (M00023)
Histidine biosynthesis, PRPP => histidine (M00026)
Glyoxylate cycle (M00012)
dTDP-L-Rha biosynthesis, Glc-1P => dTDP-L-Rha (M00793)

Related pathways
Glycolysis / Gluconeogenesis; Citrate cycle (TCA cycle); Pentose phosphate pathway; Ascorbate and aldarate metabolism; Ubiquinone and other terpenoid-quinone biosynthesis; Arginine biosynthesis; Purine metabolism; Alanine, aspartate and glutamate metabolism; Glycine, serine and threonine metabolism; Monobactam biosynthesis; Cysteine and methionine metabolism; Valine, leucine and isoleucine degradation; Valine, leucine and isoleucine biosynthesis; Lysine biosynthesis; Histidine metabolism; Tryptophan metabolism; Phenylalanine, tyrosine and tryptophan biosynthesis; Novobiocin biosynthesis; Cyanoamino acid metabolism; Starch and sucrose metabolism; Streptomycin biosynthesis; Polyketide sugar unit biosynthesis; Acarbose and validamycin biosynthesis; Glycerophospholipid metabolism; Glyoxylate and dicarboxylate metabolism; Butanoate metabolism; Riboflavin metabolism; Pantothenate and CoA biosynthesis; Porphyrin metabolism; Terpenoid backbone biosynthesis; Carotenoid biosynthesis; Biosynthesis of various plant secondary metabolites
